One subsystem of 1797112.0 (lanl/friendlyNets), a genome-scale metabolic model of Olsenella sp. kh2p3: 65 reactions and 50 genes.
The model file names no subsystems; reactions are grouped by the subsystem or pathway that their identifiers have in BiGG, VMH, KEGG or MetaCyc, so a group may be only a fragment of its pathway.

1. XTP pyrophosphohydrolase, EC 3.6.1.-, 3.6.1.19, 3.6.1.66
   XTP + H2O → XMP + PPi + 2 H+  (cytosol)
   Genes: MCR5393470.1

2. Xanthosine-5'-phosphate:L-glutamine amido-ligase (AMP-forming), EC 6.3.5.2
   L-Glutamine + H2O + ATP + XMP → PPi + AMP + L-Glutamate + 3 H+ + GMP  (cytosol)
   Genes: MCR5391864.1 or MCR5391864.1

3. Guanosine 5'-monophosphate phosphohydrolase, EC 3.1.3.5
   GMP + H2O → Guanosine + Phosphate  (cytosol)
   Genes: MCR5393684.1 or MCR5393493.1

4. guanosine:phosphate alpha-D-ribosyltransferase, EC 2.4.2.1, 2.4.2.15
   Phosphate + Guanosine ⇌ Guanine + Ribose 1-phosphate  (cytosol)
   Genes: MCR5393582.1 or MCR5393091.1 or MCR5393479.1

5. GMP:diphosphate 5-phospho-alpha-D-ribosyltransferase, EC 2.4.2.22, 2.4.2.7, 2.4.2.8
   PRPP + Guanine → PPi + H+ + GMP  (cytosol)
   Genes: MCR5392961.1

6. ATP:GMP phosphotransferase, EC 2.7.4.8
   ATP + H+ + GMP ⇌ ADP + GDP  (cytosol)
   Genes: MCR5392293.1

7. Deoxyguanosine:orthophosphate ribosyltransferase, EC 2.4.2.1, 2.4.2.4
   Phosphate + Deoxyguanosine ⇌ Guanine + deoxyribose-1-phosphate  (cytosol)
   Genes: MCR5393582.1 or MCR5393091.1 or MCR5393479.1

8. Guanine aminohydrolase, EC 3.5.4.3
   H2O + H+ + Guanine → NH3 + XAN  (cytosol)
   Genes: MCR5392174.1 or MCR5393696.1 or MCR5392167.1

9. hypoxanthine:NAD+ oxidoreductase, EC 1.17.1.4
   NAD + H2O + HYXN ⇌ NADH + XAN + H+  (cytosol)
   Genes: MCR5392182.1 or MCR5392173.1 or MCR5392182.1 or MCR5392171.1 or MCR5392172.1

10. xanthine:NAD+ oxidoreductase, EC 1.1.1.204, 1.17.1.4
   H2O + NAD + XAN → Urate + NADH + H+  (cytosol)
   Genes: (MCR5392182.1 or MCR5392173.1) and (MCR5392182.1 or MCR5392171.1) and MCR5392172.1

11. Xanthosine ribohydrolase, EC 3.2.2.1, 3.2.2.8
   Xanthosine + H2O ⇌ D-Ribose + XAN  (cytosol)
   Genes: MCR5393286.1

12. Inosine ribohydrolase, EC 3.2.2.1, 3.2.2.2, 3.2.2.8
   H2O + Inosine ⇌ D-Ribose + HYXN  (cytosol)
   Genes: MCR5393286.1

13. Guanosine ribohydrolase, EC 3.2.2.1, 3.2.2.8
   H2O + Guanosine ⇌ D-Ribose + Guanine  (cytosol)
   Genes: MCR5393286.1

14. IMP:diphosphate phospho-D-ribosyltransferase, EC 2.4.2.8
   PRPP + HYXN → IMP + PPi + H+  (cytosol)
   Genes: MCR5392961.1

15. IMP:L-aspartate ligase (GDP-forming), EC 6.3.4.4
   GTP + L-Aspartate + IMP → Phosphate + GDP + 2 H+ + Adenylosuccinate  (cytosol)
   Genes: MCR5393115.1

16. N6-(1,2-dicarboxyethyl)AMP AMP-lyase (fumarate-forming), EC 4.3.2.2
   Adenylosuccinate ⇌ AMP + Fumarate  (cytosol)
   Genes: MCR5393162.1 or MCR5393162.1

17. 1-(5'-Phosphoribosyl)-5-amino-4-(N-succinocarboxamide)-imidazole AMP-lyase, EC 4.3.2.2
   SAICAR ⇌ H+ + Fumarate + AICAR  (cytosol)
   Genes: MCR5393162.1

18. 1-(5'-Phosphoribosyl)-5-amino-4-imidazolecarboxamide:pyrophosphate phosphoribosyltransferase, EC 2.4.2.7
   AICAR + PPi + H+ ⇌ 5-Amino-4-imidazolecarboxyamide + PRPP  (cytosol)
   Genes: MCR5393025.1

19. AMP:diphosphate phospho-D-ribosyltransferase, EC 2.4.2.7, 2.4.2.8
   PRPP + Adenine → PPi + AMP + H+  (cytosol)
   Genes: MCR5393025.1

20. 5-phosphoribosylamine:diphosphate phospho-alpha-D-ribosyltransferase (glutamate-amidating), EC 2.4.2.14
   H2O + L-Glutamine + PRPP → 5-Phosphoribosylamine + PPi + L-Glutamate + H+  (cytosol)
   Genes: MCR5393106.1

21. 5-Phospho-D-ribosylamine:glycine ligase (ADP-forming), EC 6.3.4.13
   ATP + Glycine + 5-Phosphoribosylamine → ADP + Phosphate + H+ + GAR  (cytosol)
   Genes: MCR5393114.1

22. 10-Formyltetrahydrofolate:5'-phosphoribosylglycinamide formyltransferase, EC 2.1.2.2
   10-Formyltetrahydrofolate + GAR ⇌ H+ + Tetrahydrofolate + N-Formyl-GAR  (cytosol)
   Genes: MCR5393104.1

23. 10-Formyltetrahydrofolate:5'-phosphoribosyl-5-amino-4-imidazolecarboxamide formyltransferase, EC 2.1.2.3
   10-Formyltetrahydrofolate + AICAR ⇌ Tetrahydrofolate + FAICAR  (cytosol)
   Genes: MCR5392132.1

24. IMP 1,2-hydrolase (decyclizing), EC 2.1.2.3, 3.5.4.10
   H2O + IMP ⇌ FAICAR  (cytosol)
   Genes: MCR5392131.1

25. 5'-Phosphoribosylformylglycinamide:L-glutamine amido-ligase (ADP-forming), EC 6.3.5.3
   H2O + ATP + L-Glutamine + N-Formyl-GAR → ADP + Phosphate + L-Glutamate + H+ + 5'-Phosphoribosylformylglycinamidine  (cytosol)
   Genes: MCR5393268.1 and MCR5393268.1

26. 2-(Formamido)-N1-(5-phosphoribosyl)acetamidine cyclo-ligase (ADP-forming), EC 6.3.3.1
   5'-Phosphoribosylformylglycinamidine + ATP → AIR + ADP + Phosphate + H+  (cytosol)
   Genes: MCR5393105.1

27. XMP:pyrophosphate phosphoribosyltransferase, EC 2.4.2.22, 2.4.2.8
   PRPP + XAN → PPi + H+ + XMP  (cytosol)
   Genes: MCR5391870.1

28. Xanthosine 5'-phosphate phosphohydrolase, EC 3.1.3.5
   H2O + XMP → Phosphate + Xanthosine  (cytosol)
   Genes: MCR5393684.1 or MCR5393493.1

29. Xanthosine:orthophosphate ribosyltransferase, EC 2.4.2.-, 2.4.2.1
   Phosphate + Xanthosine ⇌ XAN + Ribose 1-phosphate  (cytosol)
   Genes: MCR5393582.1 or MCR5393091.1 or MCR5393479.1

30. inosine:phosphate alpha-D-ribosyltransferase, EC 2.4.2.1, 2.4.2.15
   Phosphate + Inosine ⇌ Ribose 1-phosphate + HYXN  (cytosol)
   Genes: MCR5393582.1 or MCR5393091.1 or MCR5393479.1

31. Deoxyinosine:orthophosphate ribosyltransferase, EC 2.4.2.1, 2.4.2.4
   Deoxyinosine + Phosphate ⇌ HYXN + deoxyribose-1-phosphate  (cytosol)
   Genes: MCR5393582.1 or MCR5393091.1 or MCR5393479.1

32. Deoxyadenosine:orthophosphate ribosyltransferase, EC 2.4.2.1
   Deoxyadenosine + Phosphate ⇌ Adenine + deoxyribose-1-phosphate  (cytosol)
   Genes: MCR5393582.1 or MCR5393091.1 or MCR5393479.1

33. Adenine aminohydrolase, EC 3.5.4.2
   H2O + H+ + Adenine → NH3 + HYXN  (cytosol)
   Genes: MCR5392794.1 or MCR5392425.1

34. Adenosine:phosphate alpha-D-ribosyltransferase, EC 2.4.2.1
   Phosphate + Adenosine ⇌ Adenine + Ribose 1-phosphate  (cytosol)
   Genes: MCR5393582.1 or MCR5393091.1 or MCR5393479.1

35. IMP:NAD+ oxidoreductase, EC 1.1.1.205
   H2O + NAD + IMP ⇌ NADH + H+ + XMP  (cytosol)
   Genes: MCR5392777.1

36. Inosine 5'-monophosphate phosphohydrolase, EC 3.1.3.5, 3.1.3.99
   H2O + IMP → Phosphate + Inosine  (cytosol)
   Genes: MCR5393684.1 or MCR5393493.1

37. guanosine-3',5'-bis(diphosphate) 3'-diphosphohydrolase, EC 3.1.7.2
   Guanosine 3',5'-bis(diphosphate) + H2O → GDP + PPi  (cytosol)
   Genes: MCR5393565.1 or MCR5393543.1

38. Inosine 5'-triphosphate pyrophosphohydrolase, EC 3.6.1.-, 3.6.1.19, 3.6.1.8
   ITP + H2O → PPi + 2 H+ + IMP  (cytosol)
   Genes: MCR5393470.1

39. ATP:AMP phosphotransferase, EC 2.7.4.3
   ATP + AMP + H+ ⇌ 2 ADP  (cytosol)
   Genes: MCR5392240.1

40. 2'-Deoxyguanosine 5'-triphosphate:oxydized-thioredoxin 2'-oxidoreductase, EC 1.17.4.2
   GTP + trdrd → H2O + dGTP + trdox  (cytosol)
   Genes: MCR5392113.1

41. dGTP:pyruvate 2-O-phosphotransferase, EC 2.7.1.40
   dGTP + Pyruvate ⇌ dGDP + Phosphoenolpyruvate + H+  (cytosol)
   Genes: MCR5392016.1

42. dATP:pyruvate 2-O-phosphotransferase, EC 2.7.1.40
   Pyruvate + dATP ⇌ Phosphoenolpyruvate + H+ + dADP  (cytosol)
   Genes: MCR5392016.1

43. ATP:dAMP phosphotransferase, EC 2.7.4.11, 2.7.4.3
   dAMP + ATP + H+ ⇌ ADP + dADP  (cytosol)
   Genes: MCR5392240.1

44. ATP:(d)GMP phosphotransferase, EC 2.7.4.12, 2.7.4.8
   ATP + H+ + dGMP ⇌ ADP + dGDP  (cytosol)
   Genes: MCR5392293.1

45. dGTP triphosphohydrolase, EC 3.1.5.1
   H2O + dGTP ⇌ Triphosphate + Deoxyguanosine  (cytosol)
   Genes: MCR5393770.1

46. 2'-Deoxyguanosine 5'-triphosphate diphosphohydrolase, EC 3.6.1.-, 3.6.1.19
   H2O + dGTP → PPi + 2 H+ + dGMP  (cytosol)
   Genes: MCR5393495.1

47. 2'-Deoxyguanosine 5'-monophosphate phosphohydrolase, EC 3.1.3.5
   dGMP + H2O → Deoxyguanosine + Phosphate  (cytosol)
   Genes: MCR5393684.1 or MCR5393493.1

48. Adenosine 5'-monophosphate phosphohydrolase, EC 3.1.3.5
   H2O + AMP → Adenosine + Phosphate  (cytosol)
   Genes: MCR5393684.1

49. 5-carboxyamino-1-(5-phospho-D-ribosyl)imidazole carboxymutase, EC 5.4.99.18
   5-phosphoribosyl-5-carboxyaminoimidazole ⇌ 5'-Phosphoribosyl-4-carboxy-5-aminoimidazole  (cytosol)
   Genes: MCR5393109.1

50. 1-(5-Phosphoribosyl)-5-amino-4-carboxyimidazole:L-aspartate ligase (ADP-forming), EC 6.3.2.6
   5'-Phosphoribosyl-4-carboxy-5-aminoimidazole + ATP + L-Aspartate → SAICAR + ADP + Phosphate + H+  (cytosol)
   Genes: MCR5393167.1

51. ADPribose ribophosphohydrolase, EC 3.6.1.-, 3.6.1.13, 3.6.1.21
   ADPribose + H2O → AMP + 2 H+ + ribose-5-phosphate  (cytosol)
   Genes: MCR5393113.1 or MCR5392661.1

52. 2'-Deoxyadenosine 5'-diphosphate:oxidized-thioredoxin 2'-oxidoreductase, EC 1.17.4.1
   ADP + trdrd → H2O + dADP + trdox  (cytosol)
   Genes: MCR5393686.1 or MCR5393685.1

53. GTP:pyruvate 2-O-phosphotransferase, EC 2.7.1.40
   Pyruvate + GTP → GDP + Phosphoenolpyruvate + H+  (cytosol)
   Genes: MCR5392016.1

54. ATP:GTP 3'-diphosphotransferase, EC 2.7.6.5
   ATP + GTP → Guanosine 5'-triphosphate,3'-diphosphate + AMP + 2 H+  (cytosol)
   Genes: MCR5393565.1

55. ATP diphosphate-lyase (cyclizing; 3',5'-cyclic-AMP-forming), EC 4.6.1.1
   ATP → cAMP + PPi + H+  (cytosol)
   Genes: MCR5393379.1 or MCR5392067.1

56. GTP phosphohydrolase (vesicle-releasing), EC 3.6.1.15, 3.6.1.5, 3.6.5.1
   H2O + GTP → Phosphate + GDP + H+  (cytosol)
   Genes: MCR5392013.1

57. 2'-Deoxyadenosine 5'-monophosphate phosphohydrolase, EC 3.1.3.5
   H2O + dAMP → Phosphate + Deoxyadenosine  (cytosol)
   Genes: MCR5393684.1 or MCR5393493.1

58. GTP diphosphohydrolase (diphosphate-forming), EC 3.6.1.19, 3.6.1.8
   H2O + GTP → PPi + 2 H+ + GMP  (cytosol)
   Genes: MCR5393495.1

59. 2'-Deoxyguanosine 5'-diphosphate:oxidized-thioredoxin 2'-oxidoreductase, EC 1.17.4.1
   GDP + trdrd → H2O + dGDP + trdox  (cytosol)
   Genes: MCR5393686.1 or MCR5393685.1 or MCR5393197.1

60. ATP:carbamate phosphotransferase, EC 2.7.2.2
   ATP + CO2 + NH3 ⇌ ADP + 2 H+ + Carbamoylphosphate  (cytosol)
   Genes: MCR5392944.1 or MCR5392151.1

61. ATP diphosphohydrolase (diphosphate-forming), EC 3.6.1.8
   H2O + ATP → PPi + AMP + 2 H+  (cytosol)
   Genes: MCR5393495.1

62. 2'-Deoxyinosine-5'-triphosphate pyrophosphohydrolase, EC 3.6.1.-, 3.6.1.19
   dITP + H2O → dIMP + PPi + 2 H+  (cytosol)
   Genes: MCR5393470.1

63. 2'-Deoxyadenosine 5'-triphosphate:oxydized-thioredoxin 2'-oxidoreductase, EC 1.17.4.2
   ATP + trdrd → H2O + dATP + trdox  (cytosol)
   Genes: MCR5392113.1

64. rxn04457
   5-Hydroxy-2-oxo-4-ureido-2,5-dihydro-1H-imidazole-5-carboxylate → (R)-Allantoin + CO2  (cytosol)

65. ATP:GDP phosphotransferase, EC 2.7.4.6
   ATP + GDP → ADP + GTP  (cytosol)

Genes: MCR5392961.1, MCR5393582.1, MCR5393091.1, MCR5393479.1, MCR5393162.1, MCR5393025.1, MCR5392182.1, MCR5392173.1, MCR5392171.1, MCR5392172.1, MCR5393470.1, MCR5393565.1, MCR5393543.1, MCR5392240.1, MCR5392794.1, MCR5392425.1, MCR5393684.1, MCR5393493.1, MCR5392016.1, MCR5391864.1, MCR5392113.1, MCR5393286.1, MCR5393106.1, MCR5393115.1, MCR5393770.1, MCR5392293.1, MCR5393167.1, MCR5391870.1, MCR5392131.1, MCR5393109.1, MCR5393113.1, MCR5392661.1, MCR5393114.1, MCR5393686.1, MCR5393685.1, MCR5393379.1, MCR5392067.1, MCR5393105.1, MCR5392132.1, MCR5392777.1, MCR5392013.1, MCR5393495.1, MCR5393268.1, MCR5393197.1, MCR5392944.1, MCR5392151.1, MCR5392174.1, MCR5393696.1, MCR5392167.1, MCR5393104.1

Subsystem: Purine metabolism